SO4ASSIM-PWY2 in an organism or community that the file does not name
Subsystem of GCA_025148125.1 (dienerlab/2026_strain_course), a genome-scale metabolic model of an organism or community that the file does not name. It holds 4 reactions and 2 genes.

reaction | equation | compartment | EC | gene rule | PMID
ATP:sulfate adenylyltransferase | ATP + Sulfate <=> PPi + APS | cytosol | 2.7.7.4 | CP102267_1_3705 and CP102267_1_3706 | -
ATP:adenylylsulfate 3'-phosphotransferase | ATP + APS => H+ + ADP + 3-phosphoadenylylsulfate | cytosol | 2.7.1.25 | CP102267_1_3705 | -
ATP:selenate adenylyltransferase | ATP + Selenate => PPi + H+ + Adenylylselenate | cytosol | 2.7.7.4 | CP102267_1_3705 and CP102267_1_3706 | -
ATP:adenylylsulfate 3'-phosphotransferase | ATP + Adenylylselenate => H+ + ADP + 3'-Phosphoadenylylselenate | cytosol | 2.7.1.25 | CP102267_1_3705 | -

Genes: CP102267_1_3705, CP102267_1_3706